A KEGG organism pathway
Organism: Desulforapulum autotrophicum (Prokaryotes > Bacteria > Thermodesulfobacteriota > Desulforapulum) (part 2 of 2)
Projected from a reference pathway through KEGG orthologs, so not all of it need apply to this organism.

[Further reactions]
* Acetaldehyde <=> Acetate. Acetaldehyde + NAD+ + H2O <=> Acetate + NADH + H+ (R00710, EC 1.2.1.3). Catalysed by aldehyde dehydrogenase (NAD+): HRM2_11640.
* Acetate <=> Acetyl-CoA. ATP + Acetate + CoA <=> ADP + Acetyl-CoA + Orthophosphate (R00229, EC 6.2.1.13). Catalysed by acetate---CoA ligase (ADP-forming) subunit beta: HRM2_21910; acetate---CoA ligase (ADP-forming): sucC2 (HRM2_04440), sucC3 (HRM2_05380), sucD1 (HRM2_06780), sucD3 (HRM2_16770).
* Acetylene <=> Ethylene. Acetylene + Reduced ferredoxin + 2 H+ + ATP + H2O <=> Ethylene + Oxidized ferredoxin + ADP + Orthophosphate (R05496, EC 1.18.6.1). Catalysed by nitrogenase molybdenum-iron protein alpha chain: nifD2 (HRM2_09700); nitrogenase iron protein NifH: nifH1 (HRM2_08720), nifH2 (HRM2_09670); nitrogenase molybdenum-iron protein beta chain: nifK1 (HRM2_09710).
* Glycolaldehyde <=> Glycolate. Glycolaldehyde + NAD+ + H2O <=> Glycolate + NADH + H+ (R01333, EC 1.2.1.21). Catalysed by lactaldehyde dehydrogenase / glycolaldehyde dehydrogenase: aldA (HRM2_03640).
* Glycolate <=> Glyoxylate. Glycolate + NADP+ <=> Glyoxylate + NADPH + H+ (R00465, EC 1.1.1.79). Catalysed by glyoxylate/succinic semialdehyde reductase: HRM2_28860.
* Glycolate <=> Glyoxylate. Glycolate + Oxygen <=> Glyoxylate + Hydrogen peroxide (R00475, EC 1.1.3.15). Catalysed by glycolate dehydrogenase FAD-linked subunit: glcD1 (HRM2_08490), glcD2 (HRM2_18570), glcD3 (HRM2_20390), ldhA (HRM2_28280), glcD4 (HRM2_30740); glycolate dehydrogenase iron-sulfur subunit: glcF1 (HRM2_08480), glcF2 (HRM2_20400), ldhB (HRM2_28270).
* Glycolate <=> Glyoxylate. Glycolate + Acceptor <=> Glyoxylate + Reduced acceptor (R00476, EC 1.1.99.14). Catalysed by glycolate dehydrogenase FAD-linked subunit: glcD1, glcD2, glcD3, ldhA, glcD4; glycolate dehydrogenase iron-sulfur subunit: glcF1, glcF2, ldhB.
* Glycolate <=> Glyoxylate. Glycolate + NAD+ <=> Glyoxylate + NADH + H+ (R00717, EC 1.1.1.26). Catalysed by glyoxylate reductase: gyaR.
* Pyruvate <=> Phosphoenolpyruvate. ATP + Pyruvate <=> ADP + Phosphoenolpyruvate (R00200, EC 2.7.1.40). Catalysed by pyruvate kinase: pyk (HRM2_24930).
* Pyruvate <=> Acetyl-CoA. Pyruvate + CoA + NAD+ <=> Acetyl-CoA + CO2 + NADH + H+ (R00209, EC 1.2.1.104). Catalysed by dihydrolipoyl dehydrogenase: HRM2_07280, lpdA (HRM2_25010), HRM2_43380; pyruvate dehydrogenase E2 component (dihydrolipoyllysine-residue acetyltransferase): pdhC (HRM2_47640).
* (S)-3-Hydroxybutanoyl-CoA <=> Acetoacetyl-CoA. (S)-3-Hydroxybutanoyl-CoA + NADP+ <=> Acetoacetyl-CoA + NADPH + H+ (R01976, EC 1.1.1.157). Catalysed by 3-hydroxybutyryl-CoA dehydrogenase: HRM2_03040, HRM2_10050, hbd1.
* Oxaloacetate <=> Phosphoenolpyruvate. GTP + Oxaloacetate <=> GDP + Phosphoenolpyruvate + CO2 (R00431, EC 4.1.1.32). Catalysed by phosphoenolpyruvate carboxykinase (GTP): pckG (HRM2_41160).
* Oxaloacetate <=> Phosphoenolpyruvate. ITP + Oxaloacetate <=> IDP + Phosphoenolpyruvate + CO2 (R00726, EC 4.1.1.32). Catalysed by phosphoenolpyruvate carboxykinase (GTP): pckG.
* L-Glutamate <=> L-Glutamine. 2 L-Glutamate + NADP+ <=> L-Glutamine + 2-Oxoglutarate + NADPH + H+ (R00114, EC 1.4.1.13). Catalysed by glutamate synthase (NADPH) large chain: gltB2; glutamate synthase (NADPH) small chain: gltA2, gltD2.
* L-Glutamate <=> 2-Oxoglutarate. L-Glutamate + NAD+ + H2O <=> 2-Oxoglutarate + Ammonia + NADH + H+ (R00243, EC 1.4.1.2). Catalysed by glutamate dehydrogenase: gdhA2 (HRM2_03510), gdhA3 (HRM2_38410), gdhA4 (HRM2_38710), gdhA5 (HRM2_41970).
* 2-Oxoglutarate <=> Succinyl-CoA. 2-Oxoglutarate + CoA + NAD+ <=> Succinyl-CoA + CO2 + NADH + H+ (R08549, EC 1.2.1.105). Catalysed by dihydrolipoyl dehydrogenase: HRM2_07280, lpdA, HRM2_43380.
* L-Glutamate <=> 4-Aminobutanoate. L-Glutamate <=> 4-Aminobutanoate + CO2 (R00261, EC 4.1.1.15). Catalysed by glutamate decarboxylase: HRM2_37530.
* 4-Aminobutanoate <=> Succinate semialdehyde. 4-Aminobutanoate + 2-Oxoglutarate <=> Succinate semialdehyde + L-Glutamate (R01648, EC 2.6.1.19). Catalysed by 4-aminobutyrate aminotransferase / (S)-3-amino-2-methylpropionate transaminase / 5-aminovalerate transaminase: gabT.
* L-Glutamate <=> L-Glutamyl-tRNA(Glu). tRNA(Glu) + L-Glutamate + ATP <=> L-Glutamyl-tRNA(Glu) + Diphosphate + AMP (R05578, EC 6.1.1.17). Catalysed by glutamyl-tRNA synthetase: gltX (HRM2_31340).
* L-Glutamyl-tRNA(Glu) <=> (S)-4-Amino-5-oxopentanoate. L-Glutamyl-tRNA(Glu) + NADPH + H+ <=> (S)-4-Amino-5-oxopentanoate + tRNA(Glu) + NADP+ (R04109, EC 1.2.1.70). Catalysed by glutamyl-tRNA reductase: hemA (HRM2_10870).
* (S)-4-Amino-5-oxopentanoate <=> 5-Aminolevulinate. 5-Aminolevulinate <=> (S)-4-Amino-5-oxopentanoate (R02272, EC 5.4.3.8). Catalysed by glutamate-1-semialdehyde 2,1-aminomutase: hemL (HRM2_20470).
* 5-Aminolevulinate <=> Porphobilinogen. 2 5-Aminolevulinate <=> Porphobilinogen + 2 H2O (R00036, EC 4.2.1.24). Catalysed by porphobilinogen synthase: hemB (HRM2_27990).
* Porphobilinogen <=> Hydroxymethylbilane. 4 Porphobilinogen + H2O <=> Hydroxymethylbilane + 4 Ammonia (R00084, EC 2.5.1.61). Catalysed by hydroxymethylbilane synthase: hemC (HRM2_35950).
* Hydroxymethylbilane <=> Uroporphyrinogen III. Hydroxymethylbilane <=> Uroporphyrinogen III + H2O (R03165, EC 4.2.1.75). Catalysed by uroporphyrinogen III methyltransferase / synthase: hemD (HRM2_35960).
* Uroporphyrinogen III <=> Precorrin 2. 2 S-Adenosyl-L-methionine + Uroporphyrinogen III <=> 2 S-Adenosyl-L-homocysteine + Precorrin 2 (R03194, EC 2.1.1.107). Catalysed by uroporphyrinogen III methyltransferase / synthase: hemD.
* 3-Phospho-D-glycerate <=> 3-Phosphonooxypyruvate. 3-Phospho-D-glycerate + NAD+ <=> 3-Phosphonooxypyruvate + NADH + H+ (R01513, EC 1.1.1.95). Catalysed by D-3-phosphoglycerate dehydrogenase / 2-oxoglutarate reductase: serA1 (HRM2_35500).
* D-Fructose 6-phosphate <=> D-Fructose 1,6-bisphosphate. Diphosphate + D-Fructose 6-phosphate <=> Orthophosphate + D-Fructose 1,6-bisphosphate (R00764, EC 2.7.1.90). Catalysed by diphosphate-dependent phosphofructokinase: pfp (HRM2_28010); ATP-dependent phosphofructokinase / diphosphate-dependent phosphofructokinase: pfkA2.
* D-Ribose 5-phosphate <=> 5-Phospho-alpha-D-ribose 1-diphosphate. ATP + D-Ribose 5-phosphate <=> AMP + 5-Phospho-alpha-D-ribose 1-diphosphate (R01049, EC 2.7.6.1). Catalysed by ribose-phosphate pyrophosphokinase: prsA1 (HRM2_00970), prsA2 (HRM2_16810).
* L-Lysine <=> (2R,3R)-3-Methylornithine (R10010, EC 5.4.99.58). Catalysed by methylornithine synthase: bioB2 (HRM2_15240).
* Glutaryl-CoA <=> Glutaconyl-1-CoA. Glutaryl-CoA + Acceptor <=> Glutaconyl-1-CoA + Reduced acceptor (R05579, EC 1.3.99.32). Catalysed by glutaryl-CoA dehydrogenase (non-decarboxylating): acd11 (HRM2_38550), acd12 (HRM2_38670).
* Glutaconyl-1-CoA <=> Crotonoyl-CoA. Glutaconyl-1-CoA <=> Crotonoyl-CoA + CO2 (R03028, EC 7.2.4.5). Catalysed by glutaconyl-CoA decarboxylase subunit alpha: gcdA1 (HRM2_38510), gcdA2 (HRM2_38640); carboxybiotin decarboxylase: oadB1 (HRM2_06280), oadB2 (HRM2_38530), oadB3 (HRM2_38660).
* D-Lysine <=> 6-Amino-2-oxohexanoate. D-Lysine + 2-Oxo acid <=> 6-Amino-2-oxohexanoate + D-Amino acid (R02851, EC 2.6.1.21). Catalysed by D-alanine transaminase: dat (HRM2_21590).
* L-Serine <=> O-Acetyl-L-serine. L-Serine + Acetyl-CoA <=> O-Acetyl-L-serine + CoA (R00586, EC 2.3.1.30). Catalysed by serine O-acetyltransferase: cysE1 (HRM2_06900), cysE2 (HRM2_25340).
* Hydrogen sulfide + O-Acetyl-L-serine <=> Acetate + L-Cysteine. O-Acetyl-L-serine + Hydrogen sulfide <=> L-Cysteine + Acetate (R00897, EC 2.5.1.47). Catalysed by cysteine synthase: cysA1 (HRM2_06910).
* L-Serine <=> 5,10-Methylenetetrahydromethanopterin. L-Serine + 5,6,7,8-Tetrahydromethanopterin <=> 5,10-Methylenetetrahydromethanopterin + Glycine + H2O (R09099, EC 2.1.2.1). Catalysed by glycine hydroxymethyltransferase: glyA.
* 2-Phospho-D-glycerate <=> 3-Phospho-D-glycerate (R01518, EC 5.4.2.11, 5.4.2.12). Catalysed by 2,3-bisphosphoglycerate-dependent phosphoglycerate mutase: gpmA1 (HRM2_15490); 2,3-bisphosphoglycerate-independent phosphoglycerate mutase: gpmA2 (HRM2_31770).
* alpha-D-Glucose 6-phosphate <=> beta-D-Fructose 6-phosphate (R02740, EC 5.3.1.9). Catalysed by glucose-6-phosphate isomerase: pgi.
* 4-Hydroxybenzoate <=> Phenol. 4-Hydroxybenzoate <=> Phenol + CO2 (R01238, EC 4.1.1.61). Catalysed by flavin prenyltransferase: HRM2_45960.
* Formate <=> CO2. Formate + NAD+ <=> H+ + CO2 + NADH (R00519, EC 1.17.1.9). Catalysed by formate dehydrogenase major subunit: fdhA2 (HRM2_03430), fdhA5 (HRM2_16870), fdhA7 (HRM2_40980), fdhA8 (HRM2_47140); formate dehydrogenase iron-sulfur subunit: fdhB2 (HRM2_03440), fdhB7 (HRM2_40970), fdhB8 (HRM2_47150).
* Formate <=> CO2. Formate + Coenzyme F420 <=> CO2 + Reduced coenzyme F420 (R10797, EC 1.17.98.3). Catalysed by formate dehydrogenase (coenzyme F420) beta subunit: fdhB5, fdhB6; formate dehydrogenase (coenzyme F420) alpha subunit: fdhA3, fdhA4.
* Formylmethanofuran <=> Formate. Formylmethanofuran + H2O <=> Formate + Methanofuran (R08060, EC 1.2.7.12). Catalysed by formylmethanofuran dehydrogenase subunit E: HRM2_03480, HRM2_46130.
* Coenzyme F420 <=> Reduced coenzyme F420. Coenzyme F420 + Hydrogen <=> Reduced coenzyme F420 (R03025, EC 1.12.98.1). Catalysed by coenzyme F420 hydrogenase subunit beta: HRM2_13650, HRM2_33500; coenzyme F420 hydrogenase subunit delta: hyaD2 (HRM2_11700).
* L-Aspartate 4-semialdehyde <=> (2S,4S)-4-Hydroxy-2,3,4,5-tetrahydrodipicolinate. L-Aspartate 4-semialdehyde + Pyruvate <=> (2S,4S)-4-Hydroxy-2,3,4,5-tetrahydrodipicolinate + H2O (R10147, EC 4.3.3.7). Catalysed by 4-hydroxy-tetrahydrodipicolinate synthase: dapA (HRM2_42420).
* 3-Hydroxypimeloyl-CoA <=> 3-Oxopimeloyl-CoA. 3-Hydroxypimeloyl-CoA + NAD+ <=> 3-Oxopimeloyl-CoA + NADH + H+ (R05305, EC 1.1.1.35). Catalysed by 3-hydroxyacyl-CoA dehydrogenase: fadB.
* 3-Oxopimeloyl-CoA <=> Glutaryl-CoA. 3-Oxopimeloyl-CoA + CoA <=> Glutaryl-CoA + Acetyl-CoA (R05586, EC 2.3.1.16). Catalysed by acetyl-CoA acyltransferase: fadA.
* Xanthine <=> Urate. Xanthine + NAD+ + H2O <=> Urate + NADH + H+ (R02103, EC 1.17.1.4). Catalysed by xanthine dehydrogenase FAD-binding subunit: HRM2_37990.
* Ammonia <=> L-Glutamine. ATP + L-Glutamate + Ammonia <=> ADP + Orthophosphate + L-Glutamine (R00253, EC 6.3.1.2). Catalysed by glutamine synthetase: glnA1 (HRM2_06820), glnA2 (HRM2_45740).
* Acrylic acid <=> Propenoyl-CoA. Acetyl-CoA + Acrylic acid <=> Acetate + Propenoyl-CoA (R05509, EC 2.8.3.12). Catalysed by glutaconate CoA-transferase, subunit A: gctA (HRM2_38690); glutaconate CoA-transferase, subunit B: gctB (HRM2_38680).
* Acrylic acid <=> Acrylamide. Acrylic acid + Ammonia <=> Acrylamide + H2O (R05551, EC 3.5.1.4). Catalysed by amidase: HRM2_39550.
* Nitrogen <=> Ammonia. 16 ATP + Nitrogen + 8 Reduced ferredoxin + 8 H+ + 16 H2O <=> 16 Orthophosphate + 16 ADP + 8 Oxidized ferredoxin + 2 Ammonia + Hydrogen (R05185, EC 1.18.6.1). Catalysed by nitrogenase molybdenum-iron protein alpha chain: nifD2; nitrogenase iron protein NifH: nifH1, nifH2; nitrogenase molybdenum-iron protein beta chain: nifK1.
* Thiosulfate <=> Sulfite. Thiosulfate + Cyanide ion <=> Sulfite + Thiocyanate (R01931, EC 2.8.1.1). Catalysed by thiosulfate/3-mercaptopyruvate sulfurtransferase: sseA (HRM2_12810), HRM2_13890.
* D-Glucose 1-phosphate <=> UDP-glucose. UTP + D-Glucose 1-phosphate <=> Diphosphate + UDP-glucose (R00289, EC 2.7.7.9). Catalysed by UTP--glucose-1-phosphate uridylyltransferase: gtaB (HRM2_42540).
* UDP-glucose <=> UDP-glucuronate. UDP-glucose + H2O + 2 NAD+ <=> UDP-glucuronate + 2 NADH + 2 H+ (R00286, EC 1.1.1.22). Catalysed by UDPglucose 6-dehydrogenase: ugd (HRM2_29740).
* Trithionate <=> HSO3-. Trithionate + HO- + NAD+ + 2 H2O <=> 3 HSO3- + NADH + H+ (R00295, EC 1.8.1.22). Catalysed by dissimilatory sulfite reductase alpha subunit: dsrA2; dissimilatory sulfite reductase beta subunit: dsrB2.
* O-Phospho-L-serine <=> L-Serine. O-Phospho-L-serine + H2O <=> L-Serine + Orthophosphate (R00582, EC 3.1.3.3). Catalysed by phosphoserine phosphatase: serB (HRM2_42260); phosphoserine / homoserine phosphotransferase: HRM2_13550.
* Ethanol <=> Acetaldehyde. Ethanol + NAD+ <=> Acetaldehyde + NADH + H+ (R00754, EC 1.1.1.1). Catalysed by alcohol dehydrogenase: adh3 (HRM2_02030), adh6 (HRM2_15450); alcohol dehydrogenase: adh4 (HRM2_15420).
* D-Fructose 1-phosphate <=> Glycerone phosphate. D-Fructose 1-phosphate <=> Glycerone phosphate + D-Glyceraldehyde (R02568, EC 4.1.2.13). Catalysed by fructose-bisphosphate aldolase, class I: fba1; fructose-bisphosphate aldolase, class II: fba2, HRM2_35690.
* beta-D-Glucose <=> beta-D-Glucose 6-phosphate. ATP + beta-D-Glucose <=> ADP + beta-D-Glucose 6-phosphate (R01600, EC 2.7.1.2). Catalysed by glucokinase: glk (HRM2_32390).
* alpha-D-Glucose <=> alpha-D-Glucose 6-phosphate. ATP + alpha-D-Glucose <=> ADP + alpha-D-Glucose 6-phosphate (R01786, EC 2.7.1.2). Catalysed by glucokinase: glk.
* D-Glucose 1-phosphate <=> alpha-D-Glucose 6-phosphate (R00959, EC 5.4.2.2). Catalysed by phosphoglucomutase: pgm (HRM2_08690); phosphomannomutase / phosphoglucomutase: algC (HRM2_40580).
* Pyridoxamine <=> Pyridoxal. Pyridoxamine + H2O + Oxygen <=> Pyridoxal + Ammonia + Hydrogen peroxide (R01710, EC 1.4.3.5). Catalysed by pyridoxamine 5'-phosphate oxidase: HRM2_43990.
* Pyridoxine <=> Pyridoxal. Pyridoxine + Oxygen <=> Pyridoxal + Hydrogen peroxide (R01711, EC 1.4.3.5). Catalysed by pyridoxamine 5'-phosphate oxidase: HRM2_43990.
* L-Homoserine <=> O-Phospho-L-homoserine. ATP + L-Homoserine <=> ADP + O-Phospho-L-homoserine (R01771, EC 2.7.1.39). Catalysed by phosphoserine / homoserine phosphotransferase: HRM2_13550.
* O-Phospho-L-homoserine <=> L-Threonine. O-Phospho-L-homoserine + H2O <=> L-Threonine + Orthophosphate (R01466, EC 4.2.3.1). Catalysed by threonine synthase: thrC (HRM2_11060).
* L-Threonine <=> Glycine. L-Threonine <=> Glycine + Acetaldehyde (R00751, EC 4.1.2.48). Catalysed by threonine aldolase: ltaE (HRM2_12450).
* L-Homoserine <=> L-Aspartate 4-semialdehyde. L-Homoserine + NAD+ <=> L-Aspartate 4-semialdehyde + NADH + H+ (R01773, EC 1.1.1.3). Catalysed by homoserine dehydrogenase: hom (HRM2_13560).
* L-Homoserine <=> L-Aspartate 4-semialdehyde. L-Homoserine + NADP+ <=> L-Aspartate 4-semialdehyde + NADPH + H+ (R01775, EC 1.1.1.3). Catalysed by homoserine dehydrogenase: hom.
* L-Homoserine <=> O-Succinyl-L-homoserine. Succinyl-CoA + L-Homoserine <=> CoA + O-Succinyl-L-homoserine (R01777, EC 2.3.1.46). Catalysed by homoserine O-acetyltransferase/O-succinyltransferase: metX (HRM2_46520).
* (S)-Lactaldehyde <=> (S)-Lactate. (S)-Lactaldehyde + NAD+ + H2O <=> (S)-Lactate + NADH + H+ (R01446, EC 1.2.1.22). Catalysed by lactaldehyde dehydrogenase / glycolaldehyde dehydrogenase: aldA.
* N-Succinyl-LL-2,6-diaminoheptanedioate <=> LL-2,6-Diaminoheptanedioate. N-Succinyl-LL-2,6-diaminoheptanedioate + H2O <=> Succinate + LL-2,6-Diaminoheptanedioate (R02734, EC 3.5.1.18). Catalysed by succinyl-diaminopimelate desuccinylase: HRM2_12150, argE (HRM2_48770).
* LL-2,6-Diaminoheptanedioate <=> meso-2,6-Diaminoheptanedioate (R02735, EC 5.1.1.7). Catalysed by diaminopimelate epimerase: dapF (HRM2_37680).
* meso-2,6-Diaminoheptanedioate <=> L-Lysine. meso-2,6-Diaminoheptanedioate <=> L-Lysine + CO2 (R00451, EC 4.1.1.20). Catalysed by diaminopimelate decarboxylase: lysA3 (HRM2_10630), lysA4 (HRM2_37410).
* L-Fuculose 1-phosphate <=> (S)-Lactaldehyde + Glycerone phosphate. L-Fuculose 1-phosphate <=> Glycerone phosphate + (S)-Lactaldehyde (R02262, EC 4.1.2.17). Catalysed by L-fuculose-phosphate aldolase: fucA (HRM2_13630).
* 2-Carboxy-2,5-dihydro-5-oxofuran-2-acetate <=> 2-Oxo-2,3-dihydrofuran-5-acetate. 2-Carboxy-2,5-dihydro-5-oxofuran-2-acetate <=> 2-Oxo-2,3-dihydrofuran-5-acetate + CO2 (R03470, EC 4.1.1.44). Catalysed by 4-carboxymuconolactone decarboxylase: pcaC (HRM2_38540).
* D-Allose 6-phosphate <=> D-Allulose 6-phosphate (R09030, EC 5.3.1.6). Catalysed by ribose 5-phosphate isomerase B: rpiB.
* 3-Hydroxy-3-(4-methylpent-3-en-1-yl)glutaryl-CoA <=> 7-Methyl-3-oxo-6-octenoyl-CoA. 3-Hydroxy-3-(4-methylpent-3-en-1-yl)glutaryl-CoA <=> 7-Methyl-3-oxo-6-octenoyl-CoA + Acetate (R08090, EC 4.1.3.4). Catalysed by hydroxymethylglutaryl-CoA lyase: hmgL (HRM2_09970), mvaB (HRM2_21340).
* 7-Methyl-3-oxo-6-octenoyl-CoA <=> 5-Methylhex-4-enoyl-CoA + Acetyl-CoA. 7-Methyl-3-oxo-6-octenoyl-CoA + CoA <=> 5-Methylhex-4-enoyl-CoA + Acetyl-CoA (R08091, EC 2.3.1.16). Catalysed by acetyl-CoA acyltransferase: fadA.
* 5-Methyl-3-oxo-4-hexenoyl-CoA <=> 3-Methylcrotonyl-CoA. 5-Methyl-3-oxo-4-hexenoyl-CoA + CoA <=> 3-Methylcrotonyl-CoA + Acetyl-CoA (R08095, EC 2.3.1.16). Catalysed by acetyl-CoA acyltransferase: fadA.
* O-Phospho-L-serine <=> 3-Phosphonooxypyruvate. O-Phospho-L-serine + 2-Oxoglutarate <=> 3-Phosphonooxypyruvate + L-Glutamate (R04173, EC 2.6.1.52). Catalysed by phosphoserine aminotransferase: serC (HRM2_35490).
* 2,3,4,5-Tetrahydrodipicolinate <=> (2S,4S)-4-Hydroxy-2,3,4,5-tetrahydrodipicolinate. 2,3,4,5-Tetrahydrodipicolinate + NAD+ + H2O <=> (2S,4S)-4-Hydroxy-2,3,4,5-tetrahydrodipicolinate + NADH + H+ (R04198, EC 1.17.1.8). Catalysed by 4-hydroxy-tetrahydrodipicolinate reductase: dapB (HRM2_24690).
* 2,3,4,5-Tetrahydrodipicolinate <=> (2S,4S)-4-Hydroxy-2,3,4,5-tetrahydrodipicolinate. 2,3,4,5-Tetrahydrodipicolinate + NADP+ + H2O <=> (2S,4S)-4-Hydroxy-2,3,4,5-tetrahydrodipicolinate + NADPH + H+ (R04199, EC 1.17.1.8). Catalysed by 4-hydroxy-tetrahydrodipicolinate reductase: dapB.
* Protoanemonin <=> cis-Acetylacrylate. Protoanemonin + H2O <=> cis-Acetylacrylate (R05510, EC 3.1.1.45). Catalysed by carboxymethylenebutenolidase: HRM2_45330.
* N-Succinyl-LL-2,6-diaminoheptanedioate <=> N-Succinyl-2-L-amino-6-oxoheptanedioate. N-Succinyl-LL-2,6-diaminoheptanedioate + 2-Oxoglutarate <=> N-Succinyl-2-L-amino-6-oxoheptanedioate + L-Glutamate (R04475, EC 2.6.1.17). Catalysed by acetylornithine/N-succinyldiaminopimelate aminotransferase: argD (HRM2_27570).
* cis-4-Carboxymethylenebut-2-en-4-olide <=> 2-Maleylacetate. cis-4-Carboxymethylenebut-2-en-4-olide + H2O <=> 2-Maleylacetate (R03893, EC 3.1.1.45). Catalysed by carboxymethylenebutenolidase: HRM2_45330.
* Chloroacetaldehyde <=> Chloroacetic acid. Chloroacetaldehyde + NAD+ + H2O <=> Chloroacetic acid + NADH + H+ (R05286, EC 1.2.1.3). Catalysed by aldehyde dehydrogenase (NAD+): HRM2_11640.
* Chloroacetic acid <=> Glycolate. Chloroacetic acid + H2O <=> Glycolate + Hydrochloric acid (R05287, EC 3.8.1.2). Catalysed by 2-haloacid dehalogenase: HRM2_34710.
* trans-3-Chloro-2-propene-1-ol <=> trans-3-Chloroallyl aldehyde. trans-3-Chloro-2-propene-1-ol + NAD+ <=> trans-3-Chloroallyl aldehyde + NADH + H+ (R05233, EC 1.1.1.1). Catalysed by alcohol dehydrogenase: adh3, adh6; alcohol dehydrogenase: adh4.
* trans-3-Chloroallyl aldehyde <=> trans-3-Chloroacrylic acid. trans-3-Chloroallyl aldehyde + H2O <=> trans-3-Chloroacrylic acid + 2 H+ (R05237, EC 1.2.1.3). Catalysed by aldehyde dehydrogenase (NAD+): HRM2_11640.
* cis-3-Chloro-2-propene-1-ol <=> cis-3-Chloroallyl aldehyde. cis-3-Chloro-2-propene-1-ol + NAD+ <=> cis-3-Chloroallyl aldehyde + NADH + H+ (R05234, EC 1.1.1.1). Catalysed by alcohol dehydrogenase: adh3, adh6; alcohol dehydrogenase: adh4.
* cis-3-Chloroallyl aldehyde <=> cis-3-Chloroacrylic acid. cis-3-Chloroallyl aldehyde + H2O <=> cis-3-Chloroacrylic acid + 2 H+ (R05238, EC 1.2.1.3). Catalysed by aldehyde dehydrogenase (NAD+): HRM2_11640.
* Benzoylacetyl-CoA <=> Benzoyl-CoA. Benzoylacetyl-CoA + CoA <=> Benzoyl-CoA + Acetyl-CoA (R05506, EC 2.3.1.16). Catalysed by acetyl-CoA acyltransferase: fadA.
* cis-2-Chloro-4-carboxymethylenebut-2-en-1,4-olide <=> 2-Chloromaleylacetate. cis-2-Chloro-4-carboxymethylenebut-2-en-1,4-olide + H2O <=> 2-Chloromaleylacetate (R05511, EC 3.1.1.45). Catalysed by carboxymethylenebutenolidase: HRM2_45330.
* trans-4-Carboxymethylenebut-2-en-4-olide <=> 2-Maleylacetate. trans-4-Carboxymethylenebut-2-en-4-olide + H2O <=> 2-Maleylacetate (R06838, EC 3.1.1.45). Catalysed by carboxymethylenebutenolidase: HRM2_45330.
* 2,5-Dichloro-carboxymethylenebut-2-en-4-olide <=> 2,5-Dichloro-4-oxohex-2-enedioate. 2,5-Dichloro-carboxymethylenebut-2-en-4-olide + H2O <=> 2,5-Dichloro-4-oxohex-2-enedioate (R06835, EC 3.1.1.45). Catalysed by carboxymethylenebutenolidase: HRM2_45330.
* 1-Hydroxymethylnaphthalene <=> 1-Naphthaldehyde. 1-Hydroxymethylnaphthalene + NAD+ <=> 1-Naphthaldehyde + NADH + H+ (R06917, EC 1.1.1.1). Catalysed by alcohol dehydrogenase: adh3, adh6; alcohol dehydrogenase: adh4.
* (2-Naphthyl)methanol <=> 2-Naphthaldehyde. (2-Naphthyl)methanol + NAD+ <=> 2-Naphthaldehyde + NADH + H+ (R06927, EC 1.1.1.1). Catalysed by alcohol dehydrogenase: adh3, adh6; alcohol dehydrogenase: adh4.
* 2-Phenylacetamide <=> Phenylacetic acid. 2-Phenylacetamide + H2O <=> Phenylacetic acid + Ammonia (R02540, EC 3.5.1.4). Catalysed by amidase: HRM2_39550.
* Benzamide <=> Benzoate. Benzamide + H2O <=> Benzoate + Ammonia (R05590, EC 3.5.1.4). Catalysed by amidase: HRM2_39550.
* Trinitrotoluene <=> 4-Hydroxylamino-2,6-dinitrotoluene. Trinitrotoluene + 2 NADPH + 2 H+ <=> 4-Hydroxylamino-2,6-dinitrotoluene + 2 NADP+ + H2O (R08014, EC 1.-.-.-). Catalysed by N-ethylmaleimide reductase: nemA (HRM2_10090).
* 2,4-Diamino-6-nitrotoluene <=> 2,4-Diamino-6-hydroxylaminotoluene (R08034, EC 1.12.99.6, 1.2.7.4). Catalysed by anaerobic carbon-monoxide dehydrogenase iron sulfur subunit: HRM2_33760, HRM2_43430; anaerobic carbon-monoxide dehydrogenase catalytic subunit: cdhA, cdh1, cdh2; hydrogenase large subunit: hysA (HRM2_11680); hydrogenase small subunit: hysB (HRM2_11690).
* 2,4-Diamino-6-hydroxylaminotoluene <=> 2,4,6-Triaminotoluene (R08035, EC 1.8.1.22). Catalysed by dissimilatory sulfite reductase alpha subunit: dsrA2; dissimilatory sulfite reductase beta subunit: dsrB2.
* Trinitrotoluene <=> 4-Hydroxylamino-2,6-dinitrotoluene. Trinitrotoluene + 2 NADH + 2 H+ <=> 4-Hydroxylamino-2,6-dinitrotoluene + 2 NAD+ + H2O (R08017, EC 1.-.-.-). Catalysed by N-ethylmaleimide reductase: nemA.
* Trinitrotoluene <=> 2-Hydroxylamino-4,6-dinitrotoluene. Trinitrotoluene + 2 NADH + 2 H+ <=> 2-Hydroxylamino-4,6-dinitrotoluene + 2 NAD+ + H2O (R08042, EC 1.-.-.-). Catalysed by N-ethylmaleimide reductase: nemA.
* 5-Fluoromuconolactone <=> 2-Maleylacetate. 5-Fluoromuconolactone + H2O <=> 2-Maleylacetate + Hydrofluoric acid (R08120, EC 3.1.1.45). Catalysed by carboxymethylenebutenolidase: HRM2_45330.
* 4-Fluoromuconolactone <=> 2-Maleylacetate. 4-Fluoromuconolactone + H2O <=> 2-Maleylacetate + Hydrofluoric acid (R08121, EC 3.1.1.45). Catalysed by carboxymethylenebutenolidase: HRM2_45330.
* 2,3,5-Trichlorodienelactone <=> 2,3,5-Trichloromaleylacetate. 2,3,5-Trichlorodienelactone + H2O <=> 2,3,5-Trichloromaleylacetate (R09136, EC 3.1.1.45). Catalysed by carboxymethylenebutenolidase: HRM2_45330.
* 3-Chloro-2-methyldienelactone <=> 3-Chloro-2-methylmaleylacetate. 3-Chloro-2-methyldienelactone + H2O <=> 3-Chloro-2-methylmaleylacetate (R09220, EC 3.1.1.45). Catalysed by carboxymethylenebutenolidase: HRM2_45330.
* 2-Chloro-5-methyl-cis-dienelactone <=> 2-Chloro-5-methylmaleylacetate. 2-Chloro-5-methyl-cis-dienelactone + H2O <=> 2-Chloro-5-methylmaleylacetate (R09222, EC 3.1.1.45). Catalysed by carboxymethylenebutenolidase: HRM2_45330.
* 3,24-Dioxocholest-4-en-26-oyl-CoA <=> 3-Oxochol-4-en-24-oyl-CoA. 3,24-Dioxocholest-4-en-26-oyl-CoA + CoA <=> 3-Oxochol-4-en-24-oyl-CoA + Propanoyl-CoA (R13467, EC 2.3.1.16). Catalysed by acetyl-CoA acyltransferase: fadA.
* 3,22-Dioxochol-4-en-24-oyl-CoA <=> 3-Oxopregnene-20-carboxyl-CoA. 3,22-Dioxochol-4-en-24-oyl-CoA + CoA <=> 3-Oxopregnene-20-carboxyl-CoA + Acetyl-CoA (R13471, EC 2.3.1.16). Catalysed by acetyl-CoA acyltransferase: fadA.
* 3-[(3aS,4S,5R,7aS)-5-Hydroxy-7a-methyl-1-oxooctahydro-1H-inden-4-yl]-3-oxopropanoyl-CoA <=> (3aS,4S,5R,7aS)-5-Hydroxy-7a-methyl-1-oxooctahydro-1H-indene-4-carboxyl-CoA + Acetyl-CoA. 3-[(3aS,4S,5R,7aS)-5-Hydroxy-7a-methyl-1-oxooctahydro-1H-inden-4-yl]-3-oxopropanoyl-CoA + CoA <=> (3aS,4S,5R,7aS)-5-Hydroxy-7a-methyl-1-oxooctahydro-1H-indene-4-carboxyl-CoA + Acetyl-CoA (R13479, EC 2.3.1.16). Catalysed by acetyl-CoA acyltransferase: fadA.
* 9-Carboxy-6-methyl-3,7-dioxononanoyl-CoA <=> 7-Carboxy-4-methyl-5-oxoheptanoyl-CoA. 9-Carboxy-6-methyl-3,7-dioxononanoyl-CoA + CoA <=> 7-Carboxy-4-methyl-5-oxoheptanoyl-CoA + Acetyl-CoA (R13483, EC 2.3.1.16). Catalysed by acetyl-CoA acyltransferase: fadA.

[Other genes on the map]
* HRM2_45110: conserved hypothetical protein [K26933; EC 4.2.99.25]

Name of this pathway: Microbial metabolism in diverse environments - Desulforapulum autotrophicum
KEGG pathway dat01120

[Modules complete in this genome]
* Reductive acetyl-CoA pathway (Wood-Ljungdahl pathway) (M00377)
* Pentose phosphate pathway, non-oxidative phase, fructose-6P => ribose-5P (M00007)
* Dissimilatory sulfate reduction, sulfate => H2S (M00596)
* Nitrogen fixation, nitrogen => ammonia (M00175)

[Related pathways]
* Glycolysis / Gluconeogenesis; Citrate cycle (TCA cycle); Pentose phosphate pathway; Fructose and mannose metabolism; Ascorbate and aldarate metabolism; Purine metabolism; Glycine, serine and threonine metabolism; Lysine biosynthesis; Lysine degradation; Tyrosine metabolism; Phenylalanine metabolism; Chlorocyclohexane and chlorobenzene degradation; Benzoate degradation; Fluorobenzoate degradation; Pyruvate metabolism; Toluene degradation; Chloroalkane and chloroalkene degradation; Naphthalene degradation; Aminobenzoate degradation; Glyoxylate and dicarboxylate metabolism; Nitrotoluene degradation; Styrene degradation; Methane metabolism; Carbon fixation by Calvin cycle; Other carbon fixation pathways; Vitamin B6 metabolism; Nicotinate and nicotinamide metabolism; Pinene, camphor and geraniol degradation; Nitrogen metabolism; Sulfur metabolism
